One subsystem of 47770.632 (emmamglass/ProbioticsAndWomensHealth), a genome-scale metabolic model of Lactobacillus crispatus: 64 reactions and 72 genes.
The model file names no subsystems; reactions are grouped by the subsystem or pathway that their identifiers have in BiGG, VMH, KEGG or MetaCyc, so a group may be only a fragment of its pathway.
Gene identifiers with a prefix, such as lai:LAC30SC_07970, appear to be sequence matches in KEGG and can belong to other species.

1. Gtp Diphosphokinase, EC 2.7.6.5
   GTP + ATP <-> AMP + Guanosine 5'-triphosphate,3'-diphosphate + 2 H+  (cytosol)
   Genes: lai:LAC30SC_07970 or lke:WANG_0303 or lcr:LCRIS_00984 or lcr:LCRIS_00658

2. Guanosine-5'-Triphosphate,3'-Diphosphate Pyrophosphatase, EC 3.6.1.11, 3.6.1.40
   H2O + Guanosine 5'-triphosphate,3'-diphosphate -> Guanosine 3',5'-bis(diphosphate) + Phosphate + H+  (cytosol)
   Genes: tav:G4V39_10830 or top:TOPB45_0837

3. Guanosine-3',5'-bis(diphosphate) 3'-pyrophosphohydrolase, EC 3.1.7.2
   H2O + Guanosine 3',5'-bis(diphosphate) -> PPi + GDP  (cytosol)
   Genes: lcr:LCRIS_00984

4. Sulfate Adenylyltransferase, EC 2.7.7.4
   APS + PPi -> Sulfate + ATP  (cytosol)
   Genes: gak:X907_0578 or bsym:CIT39_26695 or psea:WY02_25570 or rpe:RPE_1761 or cad:Curi_c25190 or brs:S23_10390

5. Adenylylsulfate Kinase, EC 2.7.1.25
   ATP + APS <-> 3-phosphoadenylylsulfate + ADP + H+  (cytosol)
   Genes: gak:X907_0578 or bsym:CIT39_26695 or rpe:RPE_1761 or cad:Curi_c25190 or brs:S23_10390

6. 3.6.4.9-RXN, EC 3.6.1.15, 3.6.1.3, 3.6.1.5
   H2O + ATP -> ADP + Phosphate + H+  (cytosol)
   Genes: ljh:LJP_0035 or chrz:CO230_01125 or lcr:LCRIS_02010 or cfm:BJL90_02685 or saf:SULAZ_1426 or aoe:Clos_1066 or bsm:BSM4216_1774 or tbi:Tbis_2120 or btp:D805_1593 or carg:RSJ17_13455

7. Adp-Ribose Pyrophosphatase, EC 3.6.1.-, 3.6.1.13, 3.6.1.21
   ADPribose + H2O -> AMP + 2 H+ + ribose-5-phosphate  (cytosol)
   Genes: lcr:LCRIS_00837 or rus:RBI_I02057

8. 5'-Nucleotidase, EC 3.1.3.5
   H2O + AMP -> Phosphate + Adenosine  (cytosol)
   Genes: bih:BIP78_1623 or ibu:IB211_02952c or baci:B1NLA3E_18730

9. N-Ribosyladenine Ribohydrolase, EC 3.2.2.1, 3.2.2.7
   Adenosine + H2O <-> Adenine + beta-D-Ribofuranose  (cytosol)
   Genes: lac:LBA0591 or lcr:LCRIS_00885

10. ADENPRIBOSYLTRAN-RXN, EC 2.4.2.7, 2.4.2.8
   PRPP + Adenine -> PPi + AMP + H+  (cytosol)
   Genes: lcr:LCRIS_01716 or lcr:LCRIS_01260 or lcr:LCRIS_00613 or syf:Synpcc7942_2454

11. Inosinase, EC 3.2.2.1, 3.2.2.2
   Inosine + H2O <-> HYXN + beta-D-Ribofuranose  (cytosol)
   Genes: lac:LBA0591 or lcr:LCRIS_00885

12. Hypoxanthine Phosphoribosyltransferase, EC 2.4.2.8
   PRPP + HYXN -> PPi + H+ + IMP  (cytosol)
   Genes: lcr:LCRIS_01716 or lcr:LCRIS_00613

13. 5'-AMP nucleotidase, EC 3.1.3.5, 3.1.3.99
   IMP + H2O <-> Phosphate + Inosine  (cytosol)
   Genes: bih:BIP78_1623 or ibu:IB211_02952c or baci:B1NLA3E_18730

14. Adenosine Deaminase, EC 3.5.4.4
   H2O + H+ + Adenosine <-> NH3 + Inosine  (cytosol)
   Genes: lai:LAC30SC_08310

15. IMP dehydrogenase, EC 1.1.1.205
   H2O + NAD + IMP <-> NADH + H+ + XMP  (cytosol)
   Genes: lcr:LCRIS_00202 or pho:PH0307 or ccb:Clocel_2962

16. Xanthosine 5'-Phosphate Phosphohydrolase, EC 3.1.3.5
   XMP + H2O -> Phosphate + Xanthosine  (cytosol)
   Genes: bih:BIP78_1623 or ibu:IB211_02952c or baci:B1NLA3E_18730

17. RXN0-363, EC 3.2.2.1, 3.2.2.8
   Xanthosine + H2O <-> D-Ribose + XAN  (cytosol)
   Genes: lac:LBA0591 or lcr:LCRIS_00885

18. Xmp:Pyrophosphate Phosphoribosyltransferase, EC 2.4.2.22, 2.4.2.8
   PRPP + XAN -> PPi + H+ + XMP  (cytosol)
   Genes: lcr:LCRIS_01716 or mfun:GXM21_08660 or lcr:LCRIS_00613 or lcr:LCRIS_00238

19. Gmp Synthetase, EC 6.3.4.1, 6.3.5.2
   ATP + NH3 + XMP -> PPi + AMP + 3 H+ + GMP  (cytosol)
   Genes: caq:IM40_06665 or lcr:LCRIS_00241

20. 5'-AMP nucleotidase, EC 3.1.3.5
   GMP + H2O <-> Phosphate + Guanosine  (cytosol)
   Genes: bih:BIP78_1623 or ibu:IB211_02952c or baci:B1NLA3E_18730

21. Guanosine ribohydrolase, EC 3.2.2.1
   Guanosine + H2O <-> Guanine + beta-D-Ribofuranose  (cytosol)
   Genes: lac:LBA0591 or lcr:LCRIS_00885

22. Guanine Deaminase, EC 3.5.4.3
   H2O + H+ + Guanine -> NH3 + XAN  (cytosol)
   Genes: rru:Rru_A0650

23. Diphosphate 5-Phospho-Alpha-D-Ribosyltransferase, EC 2.4.2.22, 2.4.2.7, 2.4.2.8
   PRPP + Guanine -> PPi + H+ + GMP  (cytosol)
   Genes: lcr:LCRIS_01716 or mfun:GXM21_08660 or lcr:LCRIS_01260 or lcr:LCRIS_00613 or syf:Synpcc7942_2454 or lcr:LCRIS_00238

24. Guanylate Kinase, EC 2.7.4.8
   ATP + H+ + GMP <-> ADP + GDP  (cytosol)
   Genes: lcr:LCRIS_01772 or lcr:LCRIS_01334

25. Inosine-5'-Phosphate:Nadp+ Oxidoreductase (Aminating), EC 1.6.6.8, 1.7.1.7
   NADPH + 2 H+ + GMP -> NADP + NH3 + IMP  (cytosol)
   Genes: lcr:LCRIS_01933

26. ADENYLOSUCCINATE-SYNTHASE-RXN, EC 6.3.4.4
   GTP + L-Aspartate + IMP -> Phosphate + GDP + 2 H+ + Adenylosuccinate  (cytosol)
   Genes: lcr:LCRIS_01932

27. 6-N-(1,2-dicarboxyethyl)AMP AMP-lyase, EC 4.3.2.2
   Adenylosuccinate <-> AMP + Fumarate  (cytosol)
   Genes: lcr:LCRIS_01931

28. 6-N-(1,2-Dicarboxyethyl)Amp Amp-Lyase, EC 4.3.2.2
   SAICAR <-> AICAR + Fumarate  (cytosol)
   Genes: lcr:LCRIS_01931

29. GMP synthase, EC 6.3.5.2
   H2O + ATP + L-Glutamine + XMP -> PPi + AMP + L-Glutamate + 3 H+ + GMP  (cytosol)
   Genes: caq:IM40_06665 or lcr:LCRIS_00241

30. 2',3'-Cyclic GMP 3'-nucleotidohydrolase, EC 3.1.4.16
   2',3'-Cyclic GMP + H2O <-> Gp + H+  (cytosol)
   Genes: ibu:IB211_02952c or lcr:LCRIS_01004

31. 3'-nucleotidase (GMP), EC 3.1.3.6
   H2O + Gp -> Phosphate + Guanosine  (cytosol)
   Genes: ibu:IB211_02952c or lcr:LCRIS_01004

32. 2',3'-Cyclic AMP 3'-nucleotidohydrolase, EC 3.1.4.16
   2',3'-Cyclic AMP + H2O <-> 3'-AMP + H+  (cytosol)
   Genes: ibu:IB211_02952c or lcr:LCRIS_01004

33. 3'-Adenosine monophosphate phosphohydrolase, EC 3.1.3.6
   H2O + 3'-AMP -> Phosphate + Adenosine  (cytosol)
   Genes: ibu:IB211_02952c or lcr:LCRIS_01004

34. P1,P4-Bis(5'-nucleosyl)-tetraphosphate nucleotidohydrolase, EC 3.6.1.17
   XppppX + H2O -> XTP + H+ + XMP  (cytosol)
   Genes: lcr:LCRIS_00471 or lcr:LCRIS_01264

35. XTP pyrophosphohydrolase, EC 3.6.1.-, 3.6.1.19, 3.6.1.66
   XTP + H2O -> PPi + 2 H+ + XMP  (cytosol)
   Genes: lcr:LCRIS_01159 or lam:LA2_02255

36. Bis(5'-Nucleosyl)-Tetraphosphatase (Asymmetrical), EC 3.6.1.17
   GppppG + H2O -> GTP + H+ + GMP  (cytosol)
   Genes: lcr:LCRIS_00471 or lcr:LCRIS_01264

37. 2'-Deoxyinosine-5'-triphosphate pyrophosphohydrolase, EC 3.6.1.-, 3.6.1.19
   dITP + H2O -> dIMP + PPi + 2 H+  (cytosol)
   Genes: lcr:LCRIS_01159 or lam:LA2_02255

38. GTP diphosphohydrolase (diphosphate-forming), EC 3.6.1.19, 3.6.1.8
   H2O + GTP -> PPi + 2 H+ + GMP  (cytosol)
   Genes: lcr:LCRIS_01159 or lam:LA2_02255

39. Inosine 5'-triphosphate pyrophosphohydrolase, EC 3.6.1.-, 3.6.1.19, 3.6.1.8
   ITP + H2O -> PPi + 2 H+ + IMP  (cytosol)
   Genes: lcr:LCRIS_01159 or lam:LA2_02255

40. Adenylokinase, EC 2.7.4.3
   ATP + AMP + H+ <-> 2 ADP  (cytosol)
   Genes: lcr:LCRIS_00319

41. Adenylate Cyclase, Nucleus, EC 4.6.1.1
   ATP -> PPi + H+ + cAMP  (cytosol)
   Genes: aba:Acid345_2395 or lfs:HFV01_24045 or ter:Tery_3412

42. Adenosine 3',5'-Phosphate 5'-Nucleotidohydrolase, Nucleus, EC 3.1.4.17, 3.1.4.53
   cAMP + H2O -> AMP + H+  (cytosol)
   Genes: lalw:BTM29_04055 or eio:H9L01_08020 or fsy:FsymDg_3445 or metb:AW729_01355

43. Guanylate Cyclase, Nucleus, EC 4.6.1.1, 4.6.1.2
   GTP -> cGMP + PPi + H+  (cytosol)
   Genes: aba:Acid345_2395 or lfs:HFV01_24045 or ter:Tery_3412

44. 1-(5'-Phosphoribosyl)-5-Amino-4-Imidazolecarboxamide:Pyrophosphate Phosphoribosyltransferase, EC 2.4.2.7
   5-Amino-4-imidazolecarboxyamide + PRPP -> AICAR + PPi + H+  (cytosol)
   Genes: lcr:LCRIS_01260 or syf:Synpcc7942_2454

45. ATP:carbamate phosphotransferase, EC 2.7.2.2
   ADP + 2 H+ + Carbamoylphosphate -> ATP + CO2 + NH3  (cytosol)
   Genes: lcr:LCRIS_01247

46. Phosphoribosylglycinamide Synthetase, EC 6.3.4.13
   5-Phosphoribosylamine + ATP + Glycine -> GAR + ADP + Phosphate + H+  (cytosol)
   Genes: lai:LAC30SC_08420

47. 2'-Deoxyguanosine 5'-diphosphate:oxidized-thioredoxin, EC 1.17.4.1
   GDP + trdrd <-> H2O + dGDP + trdox  (cytosol)
   Genes: lcr:LCRIS_01778 or jpo:G7058_09485

48. Dgmp Phosphotransferase, EC 2.7.4.12, 2.7.4.8
   ATP + H+ + dGMP <-> ADP + dGDP  (cytosol)
   Genes: lcr:LCRIS_01772 or lcr:LCRIS_01334

49. dATP:pyruvate O2-phosphotransferase, EC 2.7.1.40
   Phosphoenolpyruvate + H+ + dGDP <-> Pyruvate + dGTP  (cytosol)
   Genes: lcr:LCRIS_01008

50. GTP:pyruvate 2-O-phosphotransferase, EC 2.7.1.40
   GDP + Phosphoenolpyruvate + H+ <-> Pyruvate + GTP  (cytosol)
   Genes: lcr:LCRIS_01008

51. dATP:pyruvate 2-O-phosphotransferase, EC 2.7.1.40
   Phosphoenolpyruvate + H+ + dADP <-> Pyruvate + dATP  (cytosol)
   Genes: lcr:LCRIS_01008

52. 2'-Deoxyguanosine 5'-triphosphate diphosphohydrolase, EC 3.6.1.-, 3.6.1.19
   dGTP + H2O -> PPi + 2 H+ + dGMP  (cytosol)
   Genes: lcr:LCRIS_01159 or lam:LA2_02255

53. 2'-Deoxyguanosine 5'-monophosphate phosphohydrolase, EC 3.1.3.5
   dGMP + H2O -> Deoxyguanosine + Phosphate  (cytosol)
   Genes: bih:BIP78_1623 or ibu:IB211_02952c or fsa:C5Q98_00870 or baci:B1NLA3E_18730

54. dGTP triphosphohydrolase, EC 3.1.5.1
   H2O + dGTP <-> Triphosphate + Deoxyguanosine + H+  (cytosol)
   Genes: aoi:AORI_4961

55. 2'-Deoxyadenosine 5'-diphosphate:oxidized-thioredoxin, EC 1.17.4.1
   ADP + trdrd <-> H2O + dADP + trdox  (cytosol)
   Genes: lcr:LCRIS_01778 or jpo:G7058_09485

56. Atp:Damp Phosphotransferase, EC 2.7.4.11, 2.7.4.3
   ATP + H+ + dAMP <-> dADP + ADP  (cytosol)
   Genes: lcr:LCRIS_00319

57. Urate,Nadh:Oxygen Oxidoreductase (5-Hydroxyisourate Forming), EC 1.14.13.113
   Urate + NADH + O2 + H+ -> 5-Hydroxyisourate + H2O + NAD  (cytosol)
   Genes: kgy:EHF36_08190

58. Phosphoribosylformylglycinamidine Cyclo-Ligase, EC 6.3.3.1
   5'-Phosphoribosylformylglycinamidine + ATP <-> AIR + ADP + Phosphate + H+  (cytosol)
   Genes: erm:EYR00_11420

59. APS:ATP adenylyltransferase, EC 2.7.7.53
   ATP + APS -> Sulfate + H+ + AppppA  (cytosol)
   Genes: cef:CE0265

60. P1,P4-Bis(5'-Adenosyl)-Tetraphosphate Adenylohydrolase, EC 3.6.1.17, 3.6.1.61
   AppppA + H2O <-> ATP + AMP + H+  (cytosol)
   Genes: lcr:LCRIS_00471 or lcr:LCRIS_01264

61. ADP:ATP adenylyltransferase, EC 2.7.7.53
   ATP + ADP -> Phosphate + H+ + AppppA  (cytosol)
   Genes: cef:CE0265

62. 2'-Deoxyadenosine 5'-monophosphate phosphohydrolase, EC 3.1.3.5
   dAMP + H2O -> Deoxyadenosine + Phosphate  (cytosol)
   Genes: bih:BIP78_1623 or ibu:IB211_02952c or fsa:C5Q98_00870 or baci:B1NLA3E_18730

63. ATP:deoxyadenosine 5'-phosphotransferase, EC 2.7.1.76
   ATP + Deoxyadenosine <-> ADP + H+ + dAMP  (cytosol)
   Genes: lcr:LCRIS_01990 or lae:LBAT_1640

64. Deoxyadenosine Aminohydrolase, EC 3.5.4.4
   H2O + H+ + Deoxyadenosine <-> Deoxyinosine + NH3  (cytosol)
   Genes: lai:LAC30SC_08310

Subsystem: Purine metabolism